One subsystem of el1_transposed_filled_constrained (YahyaFarooqi/AntiGEM), a genome-scale metabolic model of Bacillus subtilis subsp. subtilis str. 168: 12 reactions and 13 genes.
The model file names no subsystems; reactions are grouped by the subsystem or pathway that their identifiers have in BiGG, VMH, KEGG or MetaCyc, so a group may be only a fragment of its pathway.

1. 3-deoxy-D-arabino-heptulosonate 7-phosphate synthetase, EC 2.5.1.54
   D-Erythrose 4-phosphate + H2O + Phosphoenolpyruvate -> 2-Dehydro-3-deoxy-D-arabino-heptonate 7-phosphate + Phosphate  (cytosol)
   Genes: aroX [BSU29750]

2. 3-dehydroquinate synthase, EC 4.2.3.4
   2-Dehydro-3-deoxy-D-arabino-heptonate 7-phosphate -> 3-Dehydroquinate + Phosphate  (cytosol)
   Genes: aroB [BSU22700]

3. 3-dehydroquinate dehydratase, irreversible, EC 4.2.1.10
   3-Dehydroquinate <-> 3-Dehydroshikimate + H2O  (cytosol)
   Genes: aroC [BSU23080]

4. Shikimate dehydrogenase, EC 1.1.1.25, 1.1.1.282
   3-Dehydroshikimate + H+ + NADPH <-> NADP+ + Shikimate  (cytosol)
   Genes: aroE [BSU25660]

5. Shikimate kinase, EC 2.7.1.71
   ATP + Shikimate -> ADP + H+ + Shikimate 5-phosphate  (cytosol)
   Genes: aroK [BSU03150]

6. 3-phosphoshikimate 1-carboxyvinyltransferase, EC 2.5.1.19
   Phosphoenolpyruvate + Shikimate 5-phosphate <-> 5-O-(1-Carboxyvinyl)-3-phosphoshikimate + Phosphate  (cytosol)
   Genes: aroA [BSU22600]

7. Chorismate synthase, EC 4.2.3.5
   5-O-(1-Carboxyvinyl)-3-phosphoshikimate -> Chorismate + Phosphate  (cytosol)
   Genes: aroF [BSU22710]

8. Chorismate mutase, EC 5.4.99.5
   Chorismate -> Prephenate  (cytosol)
   Genes: aroH [BSU22690] or thrR [BSU27910] or aroX [BSU29750]

9. Prephenate dehydrogenase, EC 1.3.1.12
   NAD+ + Prephenate -> 3-(4-Hydroxyphenyl)pyruvate + CO2 + NADH  (cytosol)
   Genes: tyrA [BSU22610]

10. Tyrosine transaminase, EC 2.6.1.57, 2.6.1.5, 2.6.1.9, 2.6.1.1
   2-Oxoglutarate + L-Tyrosine <-> 3-(4-Hydroxyphenyl)pyruvate + L-Glutamate  (cytosol)
   Genes: hisC [BSU22620] or hisH [BSU34890]

11. Phenylalanine transaminase, EC 2.6.1.57, 2.6.1.5, 2.6.1.9, 2.6.1.1
   2-Oxoglutarate + L-Phenylalanine <-> L-Glutamate + Phenylpyruvate  (cytosol)
   Genes: hisC [BSU22620] or hisH [BSU34890]

12. Prephenate dehydratase, EC 4.2.1.91, 4.2.1.51
   H+ + Prephenate -> CO2 + H2O + Phenylpyruvate  (cytosol)
   Genes: pheA [BSU27900]

Genes: aroX, aroH, thrR, aroF, aroC, aroB, hisC, hisH, tyrA, pheA, aroE, aroK, aroA

Subsystem: Tyrosine, Tryptophan, and Phenylalanine Metabolism